One subsystem of Pseudomonas_GM17_pacbio.gbk_genome_proteins_newids (pranjan77/syncom_tests), a genome-scale metabolic model of an organism or community that the file does not name: 13 reactions and 6 genes.
The model file names no subsystems; reactions are grouped by the subsystem or pathway that their identifiers have in BiGG, VMH, KEGG or MetaCyc, so a group may be only a fragment of its pathway.

1. AADb
   Acetate + ATP <=> Acetyl-adenylate + Diphosphate  (cytosol)

2. AADa
   Acetyl-adenylate + CoA <=> Acetyl-CoA + AMP  (cytosol)

3. Acetaldehyde dehydrogenase (acetylating), EC 1.2.1.10
   Acetaldehyde + CoA + NAD+ <=> Acetyl-CoA + H+ + NADH  (cytosol)
   Genes: Pseudomonas_GM17_pacbio_PROKKA_05951
   Rhea 23288, 23289; KEGG R00228; MetaNetX MNXR95210

4. Succinyl-CoA:acetate CoA transferase, EC 2.8.3.18
   Acetate + Succinyl-CoA <=> Acetyl-CoA + Succinate  (cytosol)
   Rhea 35711, 35712; KEGG R10343; MetaNetX MNXR104636

5. 2-alpha-Hydroxyethylthiamine diphosphate lipoamide
   Hydroxy ethyl Thiamin diphosphate + Lipoamide <=> S-Acetyldihydrolipoamide + Thiamine diphosphate  (cytosol)

6. ITPOXAL
   CO2 + IDP + Phosphoenolpyruvate => ITP + Oxaloacetate  (cytosol)

7. Lactate racemase, EC 5.1.2.1
   L-Lactate <=> D-Lactate  (cytosol)
   Rhea 10960, 10961; KEGG R01450; MetaNetX MNXR101281

8. D-lactate dehydrogenase, EC 1.1.1.28
   D-Lactate + NAD+ <=> H+ + NADH + Pyruvate  (cytosol)
   Genes: Pseudomonas_GM17_pacbio_PROKKA_05037
   Rhea 16369, 16370; KEGG R00704; MetaNetX MNXR101037

9. Alcohol dehydrogenase  reverse rxn  acetaldehyde   ethanol, EC 1.1.1.1, 1.1.1.71
   Acetaldehyde + H+ + NADH <=> Ethanol + NAD+  (cytosol)
   Genes: Pseudomonas_GM17_pacbio_PROKKA_03090 or Pseudomonas_GM17_pacbio_PROKKA_06026
   Rhea 25290, 25291; KEGG R00754; MetaNetX MNXR95725

10. Alcohol dehydrogenase (ethanol), EC 1.1.1.1, 1.1.1.71
   Ethanol + NAD+ <=> Acetaldehyde + H+ + NADH  (cytosol)
   Genes: Pseudomonas_GM17_pacbio_PROKKA_00027 or Pseudomonas_GM17_pacbio_PROKKA_01838
   Rhea 25290, 25291; KEGG R00754; MetaNetX MNXR95725

11. D-Lactaldehyde NAD+ oxidoreductase (glutathione-formylating)
   Reduced glutathione + D-Lactaldehyde + NAD+ <=> H+ + (R)-S-Lactoylglutathione + NADH  (cytosol)
   KEGG R03082; MetaNetX MNXR101009

12. MLG
   Reduced glutathione + H+ + Methylglyoxal => S-lactoyl-glutathione  (cytosol)

13. SLGH
   H2O + S-lactoyl-glutathione => Reduced glutathione + 2 H+ + D-Lactate  (cytosol)

Subsystem: Pyruvate metabolism